Cardiolipin Biosynthesis CL(13:0/a-13:0/a-17:0/a-17:0) (SMP0196251)

Organism: Homo sapiens
Category: Metabolite Pathway / Metabolic

Reactions among these elements
1. Dihydroxyacetone phosphate + NADH => Glycerol 3-phosphate + NAD; catalyst: Glycerol-3-phosphate dehydrogenase [NAD(+)], cytoplasmic (GPD1)

Proteins
Glycerol-3-phosphate dehydrogenase [NAD(+)], cytoplasmic (GPD1, P21695); 1-Acyl-sn-glycerol-3-phosphate acyltransferase epsilon (AGPAT5, Q9NUQ2); Phosphatidate cytidylyltransferase 2 (CDS2, O95674); CDP-diacylglycerol--glycerol-3-phosphate 3-phosphatidyltransferase, mitochondrial (PGS1, Q32NB8); Phosphatidylglycerophosphatase and protein-tyrosine phosphatase 1 (PTPMT1, Q8WUK0); Cardiolipin synthase (CRLS1, Q9UJA2); Glycerol-3-phosphate acyltransferase

Genes in the diagram
GPAM

Metabolites
Anteisotridecanoyl-CoA; CDP-DG(a-17:0/a-17:0); Coenzyme A; Cytidine monophosphate; Cytidine triphosphate; Dihydroxyacetone phosphate; Glycerol 3-phosphate; Hydrogen Ion; NAD; NADH; PG(16:0/16:0); Phosphate; Pyrophosphate; Tridecanoyl-CoA; Water

Description
Cardiolipin (CL) is an important component of the inner mitochondrial membrane where it constitutes about 20% of the total lipid composition. It is essential for the optimal function of numerous enzymes that are involved in mitochondrial energy metabolism (Wikipedia). Cardiolipin biosynthesis occurs mainly in the mitochondria, but there also exists an alternative synthesis route for CDP-diacylglycerol that takes place in the endoplasmic reticulum. This second route may supplement this pathway. All membrane-localized enzymes are coloured dark green in the image. First, dihydroxyacetone phosphate (or glycerone phosphate) from glycolysis is used by the cytosolic enzyme glycerol-3-phosphate dehydrogenase [NAD(+)] to synthesize sn-glycerol 3-phosphate. Second, the mitochondrial outer membrane enzyme glycerol-3-phosphate acyltransferase esterifies an acyl-group to the sn-1 position of sn-glycerol 3-phosphate to form 1-acyl-sn-glycerol 3-phosphate (lysophosphatidic acid or LPA). Third, the enzyme 1-acyl-sn-glycerol-3-phosphate acyltransferase converts LPA into phosphatidic acid (PA or 1,2-diacyl-sn-glycerol 3-phosphate) by esterifying an acyl-group to the sn-2 position of the glycerol backbone. PA is then transferred to the inner mitochondrial membrane to continue cardiolipin synthesis. Fourth, magnesium-dependent phosphatidate cytidylyltransferase catalyzes the conversion of PA into CDP-diacylglycerol. Fifth, CDP-diacylglycerol--glycerol-3-phosphate 3-phosphatidyltransferase synthesizes phosphatidylglycerophosphate (PGP). Sixth, phosphatidylglycerophosphatase and protein-tyrosine phosphatase dephosphorylates PGP to form phosphatidylglycerol (PG). Last, cardiolipin synthase catalyzes the synthesis of cardiolipin by transferring a phosphatidyl group from a second CDP-diacylglycerol to PG. It requires a divalent metal cation cofactor.

References
PMID 16678169, PMID 21173190, PMID 22409430, PMID 16460752, PMID 24549054, PMID 7772607, PMID 14702039, PMID 17974005